Pathway: Metabolic pathways - Geobacillus lituanicus (part 5 of 7)
KEGG pathway gli01100
Organism: Geobacillus lituanicus (Prokaryotes > Bacteria > Bacilli > Geobacillus)
Derived from the reference map by orthology, which does not show that the pathway is active here.

Further reactions
* 3-Oxo-OPC6-CoA <=> OPC4-CoA. OPC4-CoA + Acetyl-CoA <=> CoA + 3-Oxo-OPC6-CoA (R07895, EC 2.3.1.16). Catalysed by acetyl-CoA acyltransferase: GLN3_07800, GLN3_16880.
* 3-Oxo-OPC4-CoA <=> (+)-7-Isojasmonic acid CoA. (+)-7-Isojasmonic acid CoA + Acetyl-CoA <=> CoA + 3-Oxo-OPC4-CoA (R07899, EC 2.3.1.16). Catalysed by acetyl-CoA acyltransferase: GLN3_07800, GLN3_16880.
* Pyruvate <=> Oxaloacetate. ATP + Pyruvate + HCO3- <=> ADP + Orthophosphate + Oxaloacetate (R00344, EC 6.4.1.1). Catalysed by pyruvate carboxylase: GLN3_15740.
* (R)-3-Hydroxybutanoyl-CoA <=> Crotonoyl-CoA. (R)-3-Hydroxybutanoyl-CoA <=> Crotonoyl-CoA + H2O (R03027, EC 4.2.1.55). Catalysed by 3-hydroxybutyryl-CoA dehydratase: GLN3_03490, GLN3_06495.
* (2S)-Ethylmalonyl-CoA <=> (2R)-Ethylmalonyl-CoA (R09979, EC 5.1.99.1). Catalysed by methylmalonyl-CoA/ethylmalonyl-CoA epimerase: GLN3_04655.
* 2-Oxoglutarate <=> L-Glutamate. L-Glutamate + NADP+ + H2O <=> 2-Oxoglutarate + Ammonia + NADPH + H+ (R00248, EC 1.4.1.13). Catalysed by glutamate synthase (NADPH) large chain: GLN3_00635; glutamate synthase (NADPH) small chain: GLN3_00640.
* D-Erythrose 4-phosphate + Glycerone phosphate <=> Sedoheptulose 1,7-bisphosphate. Sedoheptulose 1,7-bisphosphate <=> Glycerone phosphate + D-Erythrose 4-phosphate (R01829, EC 4.1.2.13). Catalysed by fructose-bisphosphate aldolase, class II: GLN3_02655, GLN3_09650.
* Hydroxypyruvate <=> D-Glycerate. D-Glycerate + NAD+ <=> Hydroxypyruvate + NADH + H+ (R01388, EC 1.1.1.26). Catalysed by glyoxylate reductase: GLN3_07590.
* Glycolate + Oxygen <=> Glyoxylate + Hydrogen peroxide (R00475, EC 1.1.3.15). Catalysed by glycolate dehydrogenase FAD-linked subunit: GLN3_01055, GLN3_12460; glycolate dehydrogenase FAD-binding subunit: GLN3_01045; glycolate dehydrogenase iron-sulfur subunit: GLN3_12465.
* Uridine <=> alpha-D-Ribose 1-phosphate. Uridine + Orthophosphate <=> Uracil + alpha-D-Ribose 1-phosphate (R01876, EC 2.4.2.2). Catalysed by pyrimidine-nucleoside phosphorylase: deoA (GLN3_04470).
* 2-Methoxy-6-all-trans-polyprenyl-1,4-benzoquinol <=> 5-Methoxy-2-methyl-3-(all-trans-polyprenyl)benzene-1,4-diol. S-Adenosyl-L-methionine + 2-Methoxy-6-all-trans-polyprenyl-1,4-benzoquinol <=> S-Adenosyl-L-homocysteine + 5-Methoxy-2-methyl-3-(all-trans-polyprenyl)benzene-1,4-diol (R09737, EC 2.1.1.201). Catalysed by demethylmenaquinone methyltransferase / 2-methoxy-6-polyprenyl-1,4-benzoquinol methylase: GLN3_03980.
* D-Xylulose <=> D-Xylulose 5-phosphate. ATP + D-Xylulose <=> ADP + D-Xylulose 5-phosphate (R01639, EC 2.7.1.17). Catalysed by xylulokinase: GLN3_02605.
* L-Formylkynurenine <=> L-Kynurenine. L-Formylkynurenine + H2O <=> Formate + L-Kynurenine (R01959, EC 3.5.1.9). Catalysed by arylformamidase: GLN3_04580.
* (2S,3R)-3-Hydroxybutane-1,2,3-tricarboxylate <=> Succinate. (2S,3R)-3-Hydroxybutane-1,2,3-tricarboxylate <=> Pyruvate + Succinate (R00409, EC 4.1.3.30). Catalysed by isocitrate/methylisocitrate lyase: GLN3_13600.
* Oxaloacetate <=> L-Aspartate. L-Aspartate + 2-Oxoglutarate <=> Oxaloacetate + L-Glutamate (R00355, EC 2.6.1.1). Catalysed by aspartate aminotransferase: GLN3_03785.
* Anthraniloyl-CoA <=> 2-Methylquinolin-4-ol. Anthraniloyl-CoA + 2 Malonyl-CoA <=> 2-Methylquinolin-4-ol + 3 CO2 + 3 CoA (R12049, EC 2.3.1.-). Catalysed by acyl carrier protein: GLN3_16230.
* Indoleglycerol phosphate <=> Indole. Indoleglycerol phosphate <=> Indole + D-Glyceraldehyde 3-phosphate (R02340, EC 4.2.1.20). Catalysed by tryptophan synthase alpha chain: GLN3_03920; tryptophan synthase beta chain: GLN3_03415, GLN3_03925.
* Nitric oxide <=> Nitrous oxide. 2 Nitric oxide + 2 Ferrocytochrome c + 2 H+ <=> Nitrous oxide + 2 Ferricytochrome c + H2O (R00294, EC 1.7.2.5). Catalysed by nitric oxide reductase subunit B: GLN3_13980.
* 2,3,4,5-Tetrahydrodipicolinate <=> LL-2,6-Diaminoheptanedioate. LL-2,6-Diaminoheptanedioate + 2-Oxoglutarate <=> 2,3,4,5-Tetrahydrodipicolinate + L-Glutamate + H2O (R07613, EC 2.6.1.83). Catalysed by LL-diaminopimelate aminotransferase: GLN3_02200, GLN3_12345.
* Acetate <=> Acetyl-CoA. ATP + Acetate + CoA <=> AMP + Diphosphate + Acetyl-CoA (R00235, EC 6.2.1.1). Catalysed by acetyl-CoA synthetase: GLN3_06670, GLN3_06725.
* 5,10-Methylenetetrahydrofolate <=> 5-Methyltetrahydrofolate. 5-Methyltetrahydrofolate + NAD+ <=> 5,10-Methylenetetrahydrofolate + NADH + H+ (R07168, EC 1.5.1.54). Catalysed by methionine synthase / methylenetetrahydrofolate reductase (NADH): GLN3_13805.
* 2-Oxo-3-hydroxy-4-phosphobutanoate <=> O-Phospho-4-hydroxy-L-threonine. O-Phospho-4-hydroxy-L-threonine + 2-Oxoglutarate <=> 2-Oxo-3-hydroxy-4-phosphobutanoate + L-Glutamate (R05085, EC 2.6.1.52). Catalysed by phosphoserine aminotransferase: GLN3_13485.
* Thiamin monophosphate <=> Thiamine. Thiamin monophosphate + H2O <=> Thiamine + Orthophosphate (R02135, EC 3.1.3.100). Catalysed by ribosome biogenesis GTPase / thiamine phosphate phosphatase: GLN3_16160.
* Thiamine <=> Thiamin diphosphate. ATP + Thiamine <=> AMP + Thiamin diphosphate (R00619, EC 2.7.6.2). Catalysed by thiamine pyrophosphokinase: GLN3_16170.
* UDP-N-acetyl-alpha-D-glucosamine <=> UDP-2-acetamido-4-dehydro-2,6-dideoxyglucose. UDP-N-acetyl-alpha-D-glucosamine <=> UDP-2-acetamido-4-dehydro-2,6-dideoxyglucose + H2O (R10266, EC 4.2.1.135). Catalysed by UDP-N-acetylglucosamine 4,6-dehydratase: GLN3_09340.
* 2-trans,6-trans-Farnesal <=> Farnesoic acid. 2-trans,6-trans-Farnesal + NAD+ + H2O <=> Farnesoic acid + NADH + H+ (R08146, EC 1.2.1.3). Catalysed by aldehyde dehydrogenase (NAD+): GLN3_03115.
* L-Threonine <=> 2-Oxobutanoate. L-Threonine <=> 2-Oxobutanoate + Ammonia (R00996, EC 4.3.1.19). Catalysed by threonine dehydratase: GLN3_01315, GLN3_02170.
* 7,8-Dihydroneopterin 3'-triphosphate <=> 6-Pyruvoyltetrahydropterin. 7,8-Dihydroneopterin 3'-triphosphate <=> 6-Pyruvoyltetrahydropterin + Triphosphate (R04286, EC 4.2.3.12). Catalysed by 6-pyruvoyltetrahydropterin/6-carboxytetrahydropterin synthase: GLN3_15180.
* Ammonia <=> L-Glutamine. ATP + L-Glutamate + Ammonia <=> ADP + Orthophosphate + L-Glutamine (R00253, EC 6.3.1.2). Catalysed by glutamine synthetase: GLN3_01525, GLN3_16915.
* Chorismate <=> Anthranilate. Chorismate + Ammonia <=> Anthranilate + Pyruvate + H2O (R00985, EC 4.1.3.27). Catalysed by anthranilate synthase component I: GLN3_03945.
* Chorismate <=> Anthranilate. Chorismate + L-Glutamine <=> Anthranilate + Pyruvate + L-Glutamate (R00986, EC 4.1.3.27). Catalysed by anthranilate synthase component I: GLN3_03945.
* Anthranilate <=> N-(5-Phospho-D-ribosyl)anthranilate. N-(5-Phospho-D-ribosyl)anthranilate + Diphosphate <=> Anthranilate + 5-Phospho-alpha-D-ribose 1-diphosphate (R01073, EC 2.4.2.18). Catalysed by anthranilate phosphoribosyltransferase: GLN3_03940.
* 1-(2-Carboxyphenylamino)-1-deoxy-D-ribulose 5-phosphate <=> Indoleglycerol phosphate. 1-(2-Carboxyphenylamino)-1-deoxy-D-ribulose 5-phosphate <=> Indoleglycerol phosphate + CO2 + H2O (R03508, EC 4.1.1.48). Catalysed by indole-3-glycerol phosphate synthase: GLN3_03935.
* Indoleglycerol phosphate <=> L-Tryptophan. L-Serine + Indoleglycerol phosphate <=> L-Tryptophan + D-Glyceraldehyde 3-phosphate + H2O (R02722, EC 4.2.1.20). Catalysed by tryptophan synthase alpha chain: GLN3_03920; tryptophan synthase beta chain: GLN3_03415, GLN3_03925.
* (2R)-O-Phospho-3-sulfolactate <=> (2R)-3-Sulfolactate. (2R)-O-Phospho-3-sulfolactate + H2O <=> (2R)-3-Sulfolactate + Orthophosphate (R05789, EC 3.1.3.71). Catalysed by 2-phosphosulfolactate phosphatase: GLN3_15505.
* (2R)-3-Sulfolactate <=> 3-Sulfopyruvate. (2R)-3-Sulfolactate + NAD+ <=> 3-Sulfopyruvate + NADH + H+ (R07136, EC 1.1.1.37). Catalysed by malate dehydrogenase: GLN3_06500.
* L-Arginine <=> L-Ornithine + Urea. L-Arginine + H2O <=> L-Ornithine + Urea (R00551, EC 3.5.3.1). Catalysed by arginase: GLN3_11125.
* Propanoyl-CoA <=> Propenoyl-CoA. Electron-transferring flavoprotein + Propanoyl-CoA <=> Reduced electron-transferring flavoprotein + Propenoyl-CoA (R04432, EC 1.3.8.1). Catalysed by butyryl-CoA dehydrogenase: GLN3_09685.
* 3-Oxopropanoate <=> Acetyl-CoA. 3-Oxopropanoate + CoA + NAD+ <=> Acetyl-CoA + CO2 + NADH + H+ (R00705, EC 1.2.1.18, 1.2.1.27). Catalysed by malonate-semialdehyde dehydrogenase (acetylating) / methylmalonate-semialdehyde dehydrogenase: GLN3_02660, GLN3_02905.
* 3-Oxopropanoate <=> Acetyl-CoA. 3-Oxopropanoate + CoA + NADP+ <=> Acetyl-CoA + CO2 + NADPH + H+ (R00706, EC 1.2.1.18). Catalysed by malonate-semialdehyde dehydrogenase (acetylating) / methylmalonate-semialdehyde dehydrogenase: GLN3_02660, GLN3_02905.
* O-Phospho-L-homoserine <=> L-Threonine. O-Phospho-L-homoserine + H2O <=> L-Threonine + Orthophosphate (R01466, EC 4.2.3.1). Catalysed by threonine synthase: GLN3_07580.
* 5-Carboxy-2-oxohept-3-enedioate <=> 2-Hydroxyhepta-2,4-dienedioate. 5-Carboxy-2-oxohept-3-enedioate <=> 2-Hydroxyhepta-2,4-dienedioate + CO2 (R04380, EC 4.1.1.68). Catalysed by 5-oxopent-3-ene-1,2,5-tricarboxylate decarboxylase / 2-hydroxyhepta-2,4-diene-1,7-dioate isomerase: GLN3_07905.
* 2-Hydroxyhepta-2,4-dienedioate <=> 2-Oxohept-3-enedioate. 2-Oxohept-3-enedioate <=> 2-Hydroxyhepta-2,4-dienedioate (R04134, EC 5.3.3.-). Catalysed by 5-oxopent-3-ene-1,2,5-tricarboxylate decarboxylase / 2-hydroxyhepta-2,4-diene-1,7-dioate isomerase: GLN3_07905.
* Acetoacetate <=> (R)-3-Hydroxybutanoate. (R)-3-Hydroxybutanoate + NAD+ <=> Acetoacetate + NADH + H+ (R01361, EC 1.1.1.30). Catalysed by 3-hydroxybutyrate dehydrogenase: GLN3_02950.
* L-Serine <=> Pyruvate. L-Serine <=> Pyruvate + Ammonia (R00220, EC 4.3.1.17, 4.3.1.19). Catalysed by L-serine dehydratase: GLN3_16195, GLN3_16200; threonine dehydratase: GLN3_01315, GLN3_02170.
* 3-Aminopropanal <=> beta-Alanine. 3-Aminopropanal + NAD+ + H2O <=> beta-Alanine + NADH + H+ (R00904, EC 1.2.1.3). Catalysed by aldehyde dehydrogenase (NAD+): GLN3_03115.
* 8-Amino-7-(carboxyamino)nonanoate <=> Dethiobiotin. 8-Amino-7-(carboxyamino)nonanoate + ATP <=> Dethiobiotin + ADP + Orthophosphate (R12934, EC 6.3.3.3). Catalysed by dethiobiotin synthetase: GLN3_07835.
* Decaprenol phosphate + UDP-N-acetyl-D-glucosamine <=> GlcNAc-pyrophosphoryldecaprenol. UDP-N-acetyl-D-glucosamine + Decaprenol phosphate <=> UMP + GlcNAc-pyrophosphoryldecaprenol (R12075, EC 2.7.8.35). Catalysed by UDP-GlcNAc:undecaprenyl-phosphate/decaprenyl-phosphate GlcNAc-1-phosphate transferase: GLN3_08465.
* S-Adenosyl-L-methionine <=> S-Adenosyl-L-homocysteine. S-Adenosyl-L-methionine + DNA cytosine <=> S-Adenosyl-L-homocysteine + 5-Methylcytosine in DNA (R04858, EC 2.1.1.37). Catalysed by DNA (cytosine-5)-methyltransferase 1: GLN3_17215.
* 1D-myo-Inositol 3-phosphate <=> myo-Inositol. 1D-myo-Inositol 3-phosphate + H2O <=> myo-Inositol + Orthophosphate (R01187, EC 3.1.3.25). Catalysed by myo-inositol-1(or 4)-monophosphatase: GLN3_15690.
* N4-Acetylaminobutanal <=> 4-Acetamidobutanoate. N4-Acetylaminobutanal + NAD+ + H2O <=> 4-Acetamidobutanoate + NADH + H+ (R05050, EC 1.2.1.3). Catalysed by aldehyde dehydrogenase (NAD+): GLN3_03115.
* 1-Acyl-sn-glycerol 3-phosphate <=> Phosphatidate. Phosphatidate + CoA <=> 1-Acyl-sn-glycerol 3-phosphate + Acyl-CoA (R02241, EC 2.3.1.51). Catalysed by 1-acyl-sn-glycerol-3-phosphate acyltransferase: GLN3_04055.
* [Lipoyl-carrier protein E2]-N6-octanoyl-L-lysine <=> Enzyme N6-(dihydrolipoyl)lysine. [Lipoyl-carrier protein E2]-N6-octanoyl-L-lysine + [Fe-S] cluster scaffold protein carrying a [4Fe-4S]2+ cluster + 2 S-Adenosyl-L-methionine + 2 Reduced [2Fe-2S] ferredoxin + 8 H+ <=> Enzyme N6-(dihydrolipoyl)lysine + [Fe-S] cluster scaffold protein + 2 Hydrogen sulfide + 4 Fe2+ + 2 L-Methionine + 2 5'-Deoxyadenosine + 2 Oxidized [2Fe-2S] ferredoxin (R12423, EC 2.8.1.8). Catalysed by lipoyl synthase: GLN3_07635.
* 2,5-Dioxopentanoate <=> 2-Oxoglutarate. 2,5-Dioxopentanoate + NADP+ + H2O <=> 2-Oxoglutarate + NADPH + H+ (R00264, EC 1.2.1.3). Catalysed by aldehyde dehydrogenase (NAD+): GLN3_03115.
* alpha-D-Glucose 6-phosphate <=> D-Glucose 1-phosphate. D-Glucose 1-phosphate <=> alpha-D-Glucose 6-phosphate (R00959, EC 5.4.2.2). Catalysed by phosphoglucomutase: GLN3_13085; phosphomannomutase / phosphoglucomutase: GLN3_12305.
* Fe-coproporphyrin III <=> Heme. Fe-coproporphyrin III + 2 S-Adenosyl-L-methionine <=> Heme + 2 CO2 + 2 5'-Deoxyadenosine + 2 L-Methionine (R12002, EC 1.3.98.6). Catalysed by AdoMet-dependent heme synthase: GLN3_14025.
* L-Arogenate <=> L-Phenylalanine. L-Arogenate <=> L-Phenylalanine + H2O + CO2 (R00691, EC 4.2.1.51). Catalysed by prephenate dehydratase: GLN3_05875.
* L-Glutamate 5-semialdehyde <=> L-Glutamate. L-Glutamate 5-semialdehyde + NADP+ + H2O <=> L-Glutamate + NADPH + H+ (R13148, EC 1.2.1.88). Catalysed by 1-pyrroline-5-carboxylate dehydrogenase: GLN3_11280.
* Nitrate <=> Nitrite. Nitrate + Hydroquinone <=> Nitrite + Quinone + H2O (R09497, EC 1.7.5.1). Catalysed by nitrate reductase / nitrite oxidoreductase, alpha subunit: GLN3_02390; nitrate reductase / nitrite oxidoreductase, beta subunit: GLN3_02395; nitrate reductase gamma subunit: GLN3_02410.
* Hexadecanoic acid <=> Palmitoyl-CoA. ATP + Hexadecanoic acid + CoA <=> AMP + Palmitoyl-CoA + Diphosphate (R01280, EC 6.2.1.3). Catalysed by long-chain-fatty-acid---CoA ligase: GLN3_06295, GLN3_13565, GLN3_15490.
* Ubiquinone + NADH + H+ => Ubiquinol + NAD+. Ubiquinone + NADH + H+ + 4 H+ <=> Ubiquinol + NAD+ + 4 H+ (R11945, EC 7.1.1.2). Catalysed by NADH-quinone oxidoreductase subunit A: GLN3_09505; NADH-quinone oxidoreductase subunit B: GLN3_09500; NADH-quinone oxidoreductase subunit C: GLN3_09495; NADH-quinone oxidoreductase subunit D: GLN3_09490; NADH-quinone oxidoreductase subunit H: GLN3_09485; NADH-quinone oxidoreductase subunit I: GLN3_09480; NADH-quinone oxidoreductase subunit J: GLN3_09475; NADH-quinone oxidoreductase subunit K: GLN3_09470; NADH-quinone oxidoreductase subunit L: GLN3_09465; NADH-quinone oxidoreductase subunit M: GLN3_09460; NADH-quinone oxidoreductase subunit N: GLN3_09455.
* D-Ribose 5-phosphate <=> 5-Phospho-alpha-D-ribose 1-diphosphate. ATP + D-Ribose 5-phosphate <=> AMP + 5-Phospho-alpha-D-ribose 1-diphosphate (R01049, EC 2.7.6.1). Catalysed by ribose-phosphate pyrophosphokinase: GLN3_10450.
* D-Ribose 5-phosphate + D-Glyceraldehyde 3-phosphate + L-Glutamine <=> Pyridoxal phosphate. D-Ribose 5-phosphate + D-Glyceraldehyde 3-phosphate + L-Glutamine <=> Pyridoxal phosphate + L-Glutamate + 3 H2O + Orthophosphate (R10089, EC 4.3.3.6). Catalysed by pyridoxal 5'-phosphate synthase pdxS subunit: GLN3_10260; pyridoxal 5'-phosphate synthase pdxT subunit: GLN3_10265.
* 2-Oxoadipate <=> Glutaryl-CoA. 2-Oxoadipate + CoA + NAD+ <=> Glutaryl-CoA + CO2 + NADH + H+ (R01933, EC 1.2.1.-). Catalysed by dihydrolipoyl dehydrogenase: GLN3_04805, GLN3_15650; 2-oxoglutarate dehydrogenase E2 component (dihydrolipoamide succinyltransferase): GLN3_15460.
* Malonyl-[acyl-carrier protein] + Hexadecanoyl-[acp] <=> 3-Oxostearoyl-[acp]. Hexadecanoyl-[acp] + Malonyl-[acyl-carrier protein] <=> 3-Oxostearoyl-[acp] + Acyl-carrier protein + CO2 (R07762, EC 2.3.1.179). Catalysed by 3-oxoacyl-[acyl-carrier-protein] synthase II: GLN3_14270.
* 3-Oxostearoyl-[acp] <=> (3R)-3-Hydroxyoctadecanoyl-[acyl-carrier protein]. 3-Oxostearoyl-[acp] + NADPH + H+ <=> (3R)-3-Hydroxyoctadecanoyl-[acyl-carrier protein] + NADP+ (R07763, EC 1.1.1.100). Catalysed by 3-oxoacyl-[acyl-carrier protein] reductase: GLN3_01605, fabG, GLN3_15470, GLN3_16225.
* (3R)-3-Hydroxyoctadecanoyl-[acyl-carrier protein] <=> (2E)-Octadecenoyl-[acp]. (3R)-3-Hydroxyoctadecanoyl-[acyl-carrier protein] <=> (2E)-Octadecenoyl-[acp] + H2O (R07764, EC 2.3.1.-, 4.2.1.-). Catalysed by 3-hydroxyacyl-[acyl-carrier-protein] dehydratase: GLN3_09380.
* (2E)-Octadecenoyl-[acp] <=> Octadecanoyl-[acyl-carrier protein]. (2E)-Octadecenoyl-[acp] + NADH + H+ <=> Octadecanoyl-[acyl-carrier protein] + NAD+ (R07765, EC 1.3.1.9). Catalysed by enoyl-[acyl-carrier protein] reductase I: GLN3_14420; enoyl-[acyl-carrier protein] reductase II: GLN3_03095.
* Retinol <=> Retinal. Retinol + NAD+ <=> Retinal + NADH + H+ (R02124, EC 1.1.1.1). Catalysed by alcohol dehydrogenase, propanol-preferring: GLN3_13850.
* CoA <=> Acyl-carrier protein. CoA + Apo-[acyl-carrier protein] <=> Adenosine 3',5'-bisphosphate + Acyl-carrier protein (R01625, EC 2.7.8.7). Catalysed by holo-[acyl-carrier protein] synthase: GLN3_11510.
* Acetoacetyl-CoA <=> Acetoacetate. ATP + Acetoacetate + CoA <=> AMP + Diphosphate + Acetoacetyl-CoA (R01357, EC 6.2.1.16). Catalysed by acetoacetyl-CoA synthetase: GLN3_00810.
* Acetoacetyl-CoA <=> (S)-3-Hydroxybutanoyl-CoA. (S)-3-Hydroxybutanoyl-CoA + NADP+ <=> Acetoacetyl-CoA + NADPH + H+ (R01976, EC 1.1.1.157). Catalysed by 3-hydroxybutyryl-CoA dehydrogenase: GLN3_03110, GLN3_09695.
* Propanoyl-CoA <=> Propanoyl phosphate. Propanoyl-CoA + Orthophosphate <=> Propanoyl phosphate + CoA (R00921, EC 2.3.1.8). Catalysed by phosphate acetyltransferase: GLN3_09800; putative phosphotransacetylase: GLN3_15075.
* Propanoyl-CoA <=> 2-Methylacetoacetyl-CoA. Propanoyl-CoA + Acetyl-CoA <=> CoA + 2-Methylacetoacetyl-CoA (R00927, EC 2.3.1.16). Catalysed by acetyl-CoA acyltransferase: GLN3_07800, GLN3_16880.
* Propanoyl-CoA <=> Enzyme N6-(S-propyldihydrolipoyl)lysine. Propanoyl-CoA + Enzyme N6-(dihydrolipoyl)lysine <=> CoA + Enzyme N6-(S-propyldihydrolipoyl)lysine (R10998, EC 2.3.1.168). Catalysed by 2-oxoisovalerate dehydrogenase E2 component (dihydrolipoyl transacylase): GLN3_04790.
* L-Glutamate <=> L-Glutamine. L-Glutamine + H2O <=> L-Glutamate + Ammonia (R00256, EC 3.5.1.2, 6.3.5.5). Catalysed by glutaminase: GLN3_03505; carbamoyl-phosphate synthase large subunit: GLN3_14220, GLN3_16060; carbamoyl-phosphate synthase small subunit: GLN3_14215, GLN3_16055; phosphoribosylformylglycinamidine synthase subunit PurQ / glutaminase: GLN3_11780.
* 2-Oxoglutaramate <=> 2-Oxoglutarate. 2-Oxoglutaramate + H2O <=> 2-Oxoglutarate + Ammonia (R00269, EC 3.5.1.3). Catalysed by omega-amidase: GLN3_15035.
* L-Glutamate <=> D-Glutamate (R00260, EC 5.1.1.3). Catalysed by glutamate racemase: GLN3_06190.
* 2-Oxoglutarate <=> L-Glutamate. 2 L-Glutamate + NADP+ <=> L-Glutamine + 2-Oxoglutarate + NADPH + H+ (R00114, EC 1.4.1.13). Catalysed by glutamate synthase (NADPH) large chain: GLN3_00635; glutamate synthase (NADPH) small chain: GLN3_00640.
* L-Glutamate <=> (S)-1-Pyrroline-5-carboxylate. (S)-1-Pyrroline-5-carboxylate + NAD+ + 2 H2O <=> L-Glutamate + NADH + H+ (R00707, EC 1.2.1.88). Catalysed by 1-pyrroline-5-carboxylate dehydrogenase: GLN3_11280.
* 2-Oxoglutarate <=> L-Glutamate. L-Glutamate + NAD+ + H2O <=> 2-Oxoglutarate + Ammonia + NADH + H+ (R00243, EC 1.4.1.2). Catalysed by glutamate dehydrogenase: GLN3_04100.
* (4R)-4-Hydroxy-2-oxoglutarate <=> L-erythro-4-Hydroxyglutamate. L-erythro-4-Hydroxyglutamate + 2-Oxoglutarate <=> (4R)-4-Hydroxy-2-oxoglutarate + L-Glutamate (R05052, EC 2.6.1.1). Catalysed by aspartate aminotransferase: GLN3_03785.
* L-erythro-4-Hydroxyglutamate <=> L-1-Pyrroline-3-hydroxy-5-carboxylate. L-1-Pyrroline-3-hydroxy-5-carboxylate + NAD+ + 2 H2O <=> L-erythro-4-Hydroxyglutamate + NADH + H+ (R04444, EC 1.2.1.88). Catalysed by 1-pyrroline-5-carboxylate dehydrogenase: GLN3_11280.
* L-erythro-4-Hydroxyglutamate <=> L-1-Pyrroline-3-hydroxy-5-carboxylate. L-1-Pyrroline-3-hydroxy-5-carboxylate + NADP+ + 2 H2O <=> L-erythro-4-Hydroxyglutamate + NADPH + H+ (R04445, EC 1.2.1.88). Catalysed by 1-pyrroline-5-carboxylate dehydrogenase: GLN3_11280.
* L-erythro-4-Hydroxyglutamate <=> L-4-Hydroxyglutamate semialdehyde. L-erythro-4-Hydroxyglutamate + NADH + H+ <=> L-4-Hydroxyglutamate semialdehyde + NAD+ + H2O (R05051, EC 1.2.1.88). Catalysed by 1-pyrroline-5-carboxylate dehydrogenase: GLN3_11280.
* (4R)-4-Hydroxy-2-oxoglutarate <=> L-erythro-4-Hydroxyglutamate. D-Aspartate + (4R)-4-Hydroxy-2-oxoglutarate <=> Oxaloacetate + L-erythro-4-Hydroxyglutamate (R05053, EC 2.6.1.21). Catalysed by D-alanine transaminase: GLN3_13575.
* Glyoxylate <=> Glycolate. Glycolate + Acceptor <=> Glyoxylate + Reduced acceptor (R00476, EC 1.1.99.14). Catalysed by glycolate dehydrogenase FAD-linked subunit: GLN3_01055, GLN3_12460; glycolate dehydrogenase FAD-binding subunit: GLN3_01045; glycolate dehydrogenase iron-sulfur subunit: GLN3_12465.
* Pyridoxine <=> Pyridoxine phosphate. ATP + Pyridoxine <=> ADP + Pyridoxine phosphate (R01909, EC 2.7.1.35). Catalysed by pyridoxine kinase: GLN3_09975.
* Hydroxypyruvate <=> 2-Hydroxy-3-oxopropanoate (R01394, EC 5.3.1.22). Catalysed by hydroxypyruvate isomerase: GLN3_01030.
* Acetate <=> Acetyl adenylate. ATP + Acetate <=> Diphosphate + Acetyl adenylate (R00316, EC 6.2.1.1). Catalysed by acetyl-CoA synthetase: GLN3_06670, GLN3_06725.
* Acetyl adenylate <=> Acetyl-CoA. Acetyl adenylate + CoA <=> AMP + Acetyl-CoA (R00236, EC 6.2.1.1). Catalysed by acetyl-CoA synthetase: GLN3_06670, GLN3_06725.
* Acetaldehyde <=> Acetate. Acetaldehyde + NAD+ + H2O <=> Acetate + NADH + H+ (R00710, EC 1.2.1.3). Catalysed by aldehyde dehydrogenase (NAD+): GLN3_03115.
* Acetaldehyde <=> Acetate. Acetaldehyde + NADP+ + H2O <=> Acetate + NADPH + H+ (R00711, EC 1.2.1.-). Catalysed by aldehyde dehydrogenase: GLN3_08695, GLN3_13845.
* Pyruvate <=> (R)-Lactate. (R)-Lactate + 2 Ferricytochrome c <=> Pyruvate + 2 Ferrocytochrome c + 2 H+ (R00197, EC 1.1.2.4). Catalysed by D-lactate dehydrogenase (cytochrome): GLN3_08765.
* Acetyl phosphate <=> Acetate. Acetyl phosphate + H2O <=> Acetate + Orthophosphate (R00317, EC 3.6.1.7). Catalysed by acylphosphatase: GLN3_12510.
* Pyruvate <=> (S)-Lactate. (S)-Lactate + NAD+ <=> Pyruvate + NADH + H+ (R00703, EC 1.1.1.27). Catalysed by L-lactate dehydrogenase: GLN3_12830.
* Pyruvate <=> L-Cysteine. L-Cysteine + H2O <=> Hydrogen sulfide + Pyruvate + Ammonia (R00782, EC 4.4.1.1, 4.4.1.13). Catalysed by cysteine-S-conjugate beta-lyase: GLN3_14535; cysteine-S-conjugate beta-lyase: GLN3_07435; cystathionine gamma-lyase / homocysteine desulfhydrase: GLN3_05575.
* L-Cystine <=> Thiocysteine. L-Cystine + H2O <=> Pyruvate + Ammonia + Thiocysteine (R02408, EC 4.4.1.1, 4.4.1.13). Catalysed by cysteine-S-conjugate beta-lyase: GLN3_14535; cysteine-S-conjugate beta-lyase: GLN3_07435; cystathionine gamma-lyase / homocysteine desulfhydrase: GLN3_05575.
* L-Cysteate <=> 3-Sulfopyruvate. L-Cysteate + 2-Oxoglutarate <=> 3-Sulfopyruvate + L-Glutamate (R02433, EC 2.6.1.1). Catalysed by aspartate aminotransferase: GLN3_03785.
* Pyruvate <=> D-Alanine. D-Alanine + 2-Oxoglutarate <=> Pyruvate + D-Glutamate (R01148, EC 2.6.1.21). Catalysed by D-alanine transaminase: GLN3_13575.
* D-Alanine <=> D-Alanyl-D-alanine. ATP + 2 D-Alanine <=> ADP + Orthophosphate + D-Alanyl-D-alanine (R01150, EC 6.3.2.4). Catalysed by D-alanine-D-alanine ligase: GLN3_11485.
* Pyruvate <=> D-Alanine. D-Amino acid + Pyruvate <=> 2-Oxo acid + D-Alanine (R01344, EC 2.6.1.21). Catalysed by D-alanine transaminase: GLN3_13575.
* Pyruvate <=> Mercaptopyruvate. Mercaptopyruvate + Thioredoxin <=> Hydrogen sulfide + Pyruvate + Thioredoxin disulfide (R03105, EC 2.8.1.2). Catalysed by thiosulfate/3-mercaptopyruvate sulfurtransferase: GLN3_01175.
* 3-Sulfinylpyruvate <=> 3-Sulfino-L-alanine. 3-Sulfino-L-alanine + 2-Oxoglutarate <=> 3-Sulfinylpyruvate + L-Glutamate (R02619, EC 2.6.1.1). Catalysed by aspartate aminotransferase: GLN3_03785.
* L-Cysteine + [Enzyme]-cysteine <=> [Enzyme]-S-sulfanylcysteine. [Enzyme]-cysteine + L-Cysteine <=> [Enzyme]-S-sulfanylcysteine + L-Alanine (R07460, EC 2.8.1.7). Catalysed by cysteine desulfurase: GLN3_05690, GLN3_05865, GLN3_06685.
* Taurine <=> Sulfoacetaldehyde. Taurine + Pyruvate <=> Sulfoacetaldehyde + L-Alanine (R05652, EC 2.6.1.77). Catalysed by taurine-pyruvate aminotransferase: GLN3_00615.
* Mercaptopyruvate <=> L-Cysteine. L-Cysteine + 2-Oxoglutarate <=> Mercaptopyruvate + Glutamate (R00896, EC 2.6.1.1). Catalysed by aspartate aminotransferase: GLN3_03785.
* Phosphoenolpyruvate <=> Pyruvate. Nucleoside triphosphate + Pyruvate <=> NDP + Phosphoenolpyruvate (R02320, EC 2.7.1.40). Catalysed by pyruvate kinase: GLN3_06525.
* Oxaloacetate <=> L-Aspartate. L-Aspartate + H2O + Oxygen <=> Oxaloacetate + Ammonia + Hydrogen peroxide (R00357, EC 1.4.3.16). Catalysed by L-aspartate oxidase: GLN3_05860.
* L-Threonine O-3-phosphate <=> D-1-Aminopropan-2-ol O-phosphate. L-Threonine O-3-phosphate <=> D-1-Aminopropan-2-ol O-phosphate + CO2 (R06530, EC 4.1.1.81). Catalysed by threonine-phosphate decarboxylase: GLN3_04215.
* Glyoxylate <=> Glycolate. Glycolate + NAD+ <=> Glyoxylate + NADH + H+ (R00717, EC 1.1.1.26). Catalysed by glyoxylate reductase: GLN3_07590.
* 2-Oxoglutarate <=> Succinyl-CoA. 2-Oxoglutarate + CoA + NAD+ <=> Succinyl-CoA + CO2 + NADH + H+ (R08549, EC 1.2.1.105). Catalysed by 2-oxoglutarate dehydrogenase E1 component: GLN3_15455; dihydrolipoyl dehydrogenase: GLN3_04805, GLN3_15650; 2-oxoglutarate dehydrogenase E2 component (dihydrolipoamide succinyltransferase): GLN3_15460.
* D-Glutamate <=> D-Glutamine. D-Glutamine + H2O <=> D-Glutamate + Ammonia (R01579, EC 3.5.1.2). Catalysed by glutaminase: GLN3_03505; phosphoribosylformylglycinamidine synthase subunit PurQ / glutaminase: GLN3_11780.
* 2-Methylpropanoyl-CoA <=> 2-Methylprop-2-enoyl-CoA. 2-Methylpropanoyl-CoA + Acceptor <=> 2-Methylprop-2-enoyl-CoA + Reduced acceptor (R02661, EC 1.3.8.1, 1.3.8.7). Catalysed by butyryl-CoA dehydrogenase: GLN3_09685; acyl-CoA dehydrogenase: GLN3_01600, GLN3_15480, GLN3_16865.
* 2-Methylprop-2-enoyl-CoA <=> (S)-3-Hydroxyisobutyryl-CoA. 2-Methylprop-2-enoyl-CoA + H2O <=> (S)-3-Hydroxyisobutyryl-CoA (R04224, EC 4.2.1.17). Catalysed by enoyl-CoA hydratase: GLN3_03125.
* (S)-3-Hydroxyisobutyrate <=> (S)-Methylmalonate semialdehyde. (S)-3-Hydroxyisobutyrate + NAD+ <=> (S)-Methylmalonate semialdehyde + NADH + H+ (R05066, EC 1.1.1.31). Catalysed by 3-hydroxyisobutyrate dehydrogenase: GLN3_01035, GLN3_15475.
* (S)-Methylmalonate semialdehyde <=> Propanoyl-CoA. (S)-Methylmalonate semialdehyde + CoA + NAD+ <=> Propanoyl-CoA + CO2 + NADH + H+ (R00935, EC 1.2.1.27). Catalysed by malonate-semialdehyde dehydrogenase (acetylating) / methylmalonate-semialdehyde dehydrogenase: GLN3_02660, GLN3_02905.
* (S)-Methylmalonate semialdehyde <=> Methylmalonate. (S)-Methylmalonate semialdehyde + NAD+ + H2O <=> Methylmalonate + NADH + H+ (R03869, EC 1.2.1.3). Catalysed by aldehyde dehydrogenase (NAD+): GLN3_03115.
* 2-Methylpropanoyl-CoA <=> [Dihydrolipoyllysine-residue (2-methylpropanoyl)transferase] S-(2-methylpropanoyl)dihydrolipoyllysine. 2-Methylpropanoyl-CoA + Enzyme N6-(dihydrolipoyl)lysine <=> CoA + [Dihydrolipoyllysine-residue (2-methylpropanoyl)transferase] S-(2-methylpropanoyl)dihydrolipoyllysine (R02662, EC 2.3.1.168). Catalysed by 2-oxoisovalerate dehydrogenase E2 component (dihydrolipoyl transacylase): GLN3_04790.
* D-Phenylalanine <=> Phenylpyruvate. D-Phenylalanine + 2-Oxoglutarate <=> Phenylpyruvate + D-Glutamate (R01582, EC 2.6.1.21). Catalysed by D-alanine transaminase: GLN3_13575.
* L-Phenylalanine <=> Phenylpyruvate. L-Phenylalanine + H2O + NAD+ <=> Phenylpyruvate + Ammonia + NADH + H+ (R00688, EC 1.4.1.20). Catalysed by phenylalanine dehydrogenase: GLN3_03090.
* 2-Phenylacetamide <=> Phenylacetic acid. 2-Phenylacetamide + H2O <=> Phenylacetic acid + Ammonia (R02540, EC 3.5.1.4). Catalysed by amidase: GLN3_04255.
* L-Phenylalanine <=> 2-Phenylacetamide. L-Phenylalanine + Oxygen <=> 2-Phenylacetamide + CO2 (R00698, EC 1.11.1.21). Catalysed by catalase-peroxidase: GLN3_01780.
* L-Tyrosine <=> 3-(4-Hydroxyphenyl)pyruvate. L-Tyrosine + H2O + NAD+ <=> 3-(4-Hydroxyphenyl)pyruvate + Ammonia + NADH + H+ (R09830, EC 1.4.1.20). Catalysed by phenylalanine dehydrogenase: GLN3_03090.
* 4-Coumaryl alcohol <=> p-Hydroxyphenyl lignin (R04007, EC 1.11.1.21). Catalysed by catalase-peroxidase: GLN3_01780.
* Coniferyl alcohol <=> Guaiacyl lignin (R02596, EC 1.11.1.21). Catalysed by catalase-peroxidase: GLN3_01780.
* Sinapyl alcohol <=> Syringyl lignin (R03919, EC 1.11.1.21). Catalysed by catalase-peroxidase: GLN3_01780.
* Itaconate <=> Itaconyl-CoA. ATP + Itaconate + CoA <=> ADP + Orthophosphate + Itaconyl-CoA (R02404, EC 6.2.1.5). Catalysed by succinyl-CoA synthetase alpha subunit: GLN3_16320; succinyl-CoA synthetase beta subunit: GLN3_16315.
* Glycerone phosphate <=> Methylglyoxal. Glycerone phosphate <=> Methylglyoxal + Orthophosphate (R01016, EC 4.2.3.3). Catalysed by methylglyoxal synthase: GLN3_03840.
* 2-Deoxy-5-keto-D-gluconic acid 6-phosphate <=> 2-Deoxy-5-keto-D-gluconic acid. 2-Deoxy-5-keto-D-gluconic acid + ATP <=> 2-Deoxy-5-keto-D-gluconic acid 6-phosphate + ADP (R05661, EC 2.7.1.92). Catalysed by 5-dehydro-2-deoxygluconokinase: GLN3_02665.
* GTP <=> Guanosine 3'-diphosphate 5'-triphosphate. ATP + GTP <=> AMP + Guanosine 3'-diphosphate 5'-triphosphate (R00429, EC 2.7.6.5). Catalysed by GTP diphosphokinase / guanosine-3',5'-bis(diphosphate) 3'-diphosphatase: GLN3_05750; GTP pyrophosphokinase: GLN3_14395.
* Guanosine 3',5'-bis(diphosphate) <=> GDP. Guanosine 3',5'-bis(diphosphate) + H2O <=> GDP + Diphosphate (R00336, EC 3.1.7.2). Catalysed by GTP diphosphokinase / guanosine-3',5'-bis(diphosphate) 3'-diphosphatase: GLN3_05750.
* GDP <=> GTP. GTP + Pyruvate <=> GDP + Phosphoenolpyruvate (R00430, EC 2.7.1.40). Catalysed by pyruvate kinase: GLN3_06525.
* 3',5'-Cyclic GMP <=> GMP. 3',5'-Cyclic GMP + H2O <=> GMP (R01234, EC 3.1.4.17). Catalysed by 3',5'-cyclic-nucleotide phosphodiesterase: GLN3_01890.
* Guanine <=> GMP. GMP + Diphosphate <=> Guanine + 5-Phospho-alpha-D-ribose 1-diphosphate (R01229, EC 2.4.2.22, 2.4.2.8). Catalysed by hypoxanthine phosphoribosyltransferase: GLN3_10545; xanthine phosphoribosyltransferase: GLN3_01135.
* Xanthine <=> Xanthosine 5'-phosphate. Xanthosine 5'-phosphate + Diphosphate <=> Xanthine + 5-Phospho-alpha-D-ribose 1-diphosphate (R02142, EC 2.4.2.22, 2.4.2.8). Catalysed by hypoxanthine phosphoribosyltransferase: GLN3_10545; xanthine phosphoribosyltransferase: GLN3_01135.
* Xanthosine 5'-phosphate <=> Xanthosine. Xanthosine 5'-phosphate + H2O <=> Xanthosine + Orthophosphate (R02719, EC 3.1.3.5). Catalysed by 5'-nucleotidase: GLN3_07680.
* Xanthosine <=> Xanthine. Xanthosine + Orthophosphate <=> Xanthine + alpha-D-Ribose 1-phosphate (R02297, EC 2.4.2.1). Catalysed by purine-nucleoside phosphorylase: GLN3_04475; purine-nucleoside phosphorylase: GLN3_01265.
* dGTP <=> dGMP. dGTP + H2O <=> dGMP + Diphosphate (R01855, EC 3.6.1.-). Catalysed by XTP/dITP diphosphohydrolase: GLN3_06175.
